One subsystem of SRR9205826.asm1 (Gibbons-Lab/2021_microbiome_course_data), a genome-scale metabolic model of an organism or community that the file does not name: 7 reactions and 8 genes.
The model file names no subsystems; reactions are grouped by the subsystem or pathway that their identifiers have in BiGG, VMH, KEGG or MetaCyc, so a group may be only a fragment of its pathway.

1. Acyl CoA dehydrogenase  decanoyl CoA, EC 1.3.99.3
   Decanoyl CoA + NAD+ ⇌ Trans-Dec-2-enoyl-CoA + H+ + NADH  (cytosol)
   Genes: k141_84_24

2. Acyl CoA dehydrogenase  dodecanoyl CoA
   Dodecanoyl CoA n C120CoA + NAD+ ⇌ H+ + NADH + Trans Dodec 2 enoyl CoA  (cytosol)
   Genes: k141_84_24

3. 3 hydroxyacyl CoA dehydratase  3 hydroxydodecanoyl CoA, EC 4.2.1.17, 4.2.1.74
   (S)-3-Hydroxydodecanoyl-CoA ⇌ H2O + Trans Dodec 2 enoyl CoA  (cytosol)
   Genes: k141_16_39

4. Acyl-CoA dehydrogenase (hexadecanoyl-CoA)
   NAD+ + Palmitoyl-CoA (n-C16:0CoA) ⇌ H+ + Trans-Hexadec-2-enoyl-CoA + NADH  (cytosol)
   Genes: k141_84_24

5. 3 hydroxyacyl CoA dehydrogenase  acetoacetyl CoA, EC 1.1.1.35
   Acetoacetyl-CoA + H+ + NADH ⇌ S 3 Hydroxybutyryl CoA + NAD+  (cytosol)

6. 3 hydroxyacyl CoA dehydratase  3 hydroxybutanoyl CoA, EC 4.2.1.150, 4.2.1.17, 4.2.1.55
   S 3 Hydroxybutyryl CoA ⇌ Crotonoyl-CoA + H2O  (cytosol)
   Genes: k141_16_39

7. B-ketoacyl synthetase (n-C14:0), EC 2.3.1.41
   Acetyl-CoA + 17 H+ + 6 Malonyl CoA + 12 NADPH → 6 CO2 + 7 CoA + 5 H2O + 12 NADP+ + Tetradecanoate (n-C14:0)  (cytosol)
   Genes: (k141_67_10 and k141_67_433 and k141_93_97 and k141_97_147) or (k141_23_3 and k141_40_68 and k141_67_10 and k141_67_433 and k141_93_97)

Genes: k141_84_24, k141_16_39, k141_67_10, k141_67_433, k141_93_97, k141_97_147, k141_23_3, k141_40_68

Subsystem: Lipids